Pathway: Other types of O-glycan biosynthesis - Bifidobacterium animalis subsp. lactis Bl12
KEGG pathway bani00514
Organism: Bifidobacterium animalis subsp. lactis Bl12 (Prokaryotes > Bacteria > Actinomycetota > Bifidobacterium)
Projected from a reference pathway through KEGG orthologs, so not all of it need apply to this organism.
Class: Metabolism > Glycan biosynthesis and metabolism

O-linked glycosylation is the attachment of monosaccharides to the hydroxyl groups of amino acids, mostly serine and threonine, and is found in eukaryotes, archaea and bacteria. O-glycans exhibit diverse types of modifications where the innermost monosaccharide is N-acetylgalactosamine (map00512), mannose in mammals (map00515), and others (this map) including N-acetylglucosamine, fucose, glucose, galactose, mannose in yeast and arabinose in plants.

## Reactions
  Dolichyl phosphate D-mannose + [Protein]-L-serine <=> Dolichyl phosphate + G13027 (R07620, EC 2.4.1.109). Catalysed by dolichyl-phosphate-mannose-protein mannosyltransferase: BL12_07695.
